One subsystem of Path2Models BMID000000141284, a genome-scale metabolic model of Dehalococcoides sp. (strain BAV1): 21 reactions and 28 genes.
The model assigns no subsystems; reactions are grouped by the KEGG pathway of their KEGG reaction, so a group may be only a fragment of its pathway. Arrows are two-way because the pipeline did not curate directions.

1. 5-phosphoribosylamine:diphosphate phospho-alpha-D-ribosyltransferase (glutamate-amidating), EC 2.4.2.14
   H2O + L-glutamine zwitterion + 5-phosphoribosyl diphosphate <=> diphosphate(3-) + 5-phosphonato-D-ribosylaminium(1-) + L-glutamate  (intracellular)
   Genes: DehaBAV1_1222 or MetaCyc_GH6D_1260_MONOMER

2. hydrogen-carbonate:L-glutamine amido-ligase (ADP-forming, carbamate-phosphorylating), EC 6.3.5.5
   H2O + 2 ATP + L-glutamine zwitterion + bicarbonate <=> 2 H(+) + carbamoyl phosphate(2-) + 2 ADP + L-glutamate + phosphate  (intracellular)
   Genes: DehaBAV1_1011 or DehaBAV1_1012 or MetaCyc_GH6D_1047_MONOMER

3. carbamoyl-phosphate:L-aspartate carbamoyltransferase, EC 2.1.3.2
   H(+) + N-carbamoyl-L-aspartate(2-) + phosphate <=> carbamoyl phosphate(2-) + L-aspartate(1-)  (intracellular)
   Genes: DehaBAV1_1009 or MetaCyc_GH6D_1045_MONOMER

4. IMP:L-aspartate ligase (GDP-forming), EC 6.3.4.4
   H(+) + IMP(2-) + L-aspartate(1-) + GTP <=> 2 H(+) + GDP(2-) + N(6)-(1,2-dicarboxylatoethyl)-AMP(4-) + phosphate  (intracellular)
   Genes: DehaBAV1_0867 or MetaCyc_GH6D_894_MONOMER

5. N6-(1,2-dicarboxyethyl)AMP AMP-lyase (fumarate-forming), EC 4.3.2.2
   AMP + fumarate(2-) <=> N(6)-(1,2-dicarboxylatoethyl)-AMP(4-)  (intracellular)
   Genes: DehaBAV1_0759 or MetaCyc_GH6D_782_MONOMER

6. L-Aspartic acid:oxygen oxidoreductase (deaminating), EC 1.4.3.15, 1.4.3.16, 1.4.3.2
   H2O + dioxygen + L-aspartate(1-) <=> NH4(+) + hydrogen peroxide + oxaloacetate  (intracellular)
   Genes: DehaBAV1_1193

7. L-Alanine:NAD+ oxidoreductase (deaminating), EC 1.4.1.1
   H2O + L-alanine zwitterion + NAD(+) <=> H(+) + NADH(2-) + NH4(+) + pyruvate  (intracellular)
   Genes: DehaBAV1_0238 or MetaCyc_GH6D_242_MONOMER

8. L-glutamate:NAD+ oxidoreductase (transaminating), EC 1.4.1.14
   H(+) + NADH(2-) + 2-oxoglutarate + L-glutamine zwitterion <=> NAD(+) + 2 L-glutamate  (intracellular)
   Genes: DehaBAV1_0035

9. L-Glutamate:NADP+ oxidoreductase (transaminating), EC 1.4.1.13
   H(+) + 2-oxoglutarate + L-glutamine zwitterion + NADPH <=> NADP(+) + 2 L-glutamate  (intracellular)
   Genes: DehaBAV1_0035 or MetaCyc_GH6D_991_MONOMER or MetaCyc_GH6D_992_MONOMER or MetaCyc_GH6D_994_MONOMER

10. L-Glutamate:ammonia ligase (ADP-forming), EC 6.3.1.2
   H(+) + L-glutamine zwitterion + ADP + phosphate <=> NH4(+) + ATP + L-glutamate  (intracellular)
   Genes: DehaBAV1_0952 or MetaCyc_GH6D_987_MONOMER

11. L-glutamine:D-fructose-6-phosphate isomerase (deaminating), EC 2.6.1.16
   L-glutamine zwitterion + beta-D-fructofuranose 6-phosphate(2-) <=> 2-ammonio-2-deoxy-D-glucopyranose 6-phosphate(1-) + L-glutamate  (intracellular)
   Genes: DehaBAV1_0507 or MetaCyc_GH6D_515_MONOMER

12. L-Glutamine amidohydrolase, EC 1.4.1.13, 1.4.7.1, 3.5.1.2, 3.5.1.38, 4.3.3.6, 6.3.5.4, 6.3.5.5
   H2O + L-glutamine zwitterion <=> NH4(+) + L-glutamate  (intracellular)
   Genes: DehaBAV1_0952 or MetaCyc_GH6D_368_MONOMER or MetaCyc_GH6D_991_MONOMER or MetaCyc_GH6D_992_MONOMER or MetaCyc_GH6D_994_MONOMER or MetaCyc_GH6D_1047_MONOMER

13. L-glutamate:NAD+ oxidoreductase (deaminating), EC 1.4.1.2, 1.4.1.3, 1.4.1.4
   H2O + NAD(+) + L-glutamate <=> H(+) + NADH(2-) + NH4(+) + 2-oxoglutarate  (intracellular)
   Genes: DehaBAV1_0035

14. L-Glutamate:NADP+ oxidoreductase (deaminating), EC 1.4.1.13, 1.4.1.2, 1.4.1.3, 1.4.1.4
   H2O + NADP(+) + L-glutamate <=> H(+) + NH4(+) + 2-oxoglutarate + NADPH  (intracellular)
   Genes: DehaBAV1_0035 or MetaCyc_GH6D_991_MONOMER or MetaCyc_GH6D_992_MONOMER or MetaCyc_GH6D_994_MONOMER

15. L-Alanine:2-oxoglutarate aminotransferase, EC 2.6.1.2
   pyruvate + L-glutamate <=> 2-oxoglutarate + L-alanine zwitterion  (intracellular)
   Genes: DehaBAV1_0238

16. L-Aspartate:2-oxoglutarate aminotransferase, EC 2.6.1.1
   oxaloacetate + L-glutamate <=> 2-oxoglutarate + L-aspartate(1-)  (intracellular)
   Genes: MetaCyc_GH6D_584_MONOMER

17. L-Citrulline:L-aspartate ligase (AMP-forming), EC 6.3.4.5
   H(+) + diphosphate(3-) + AMP + (N(omega)-L-arginino)succinate(1-) <=> L-citrulline zwitterion + ATP + L-aspartate(1-)  (intracellular)
   Genes: DehaBAV1_1071 or MetaCyc_GH6D_1107_MONOMER

18. L-alanine:oxaloacetate aminotransferase, EC 2.6.1.12
   pyruvate + L-aspartate(1-) <=> L-alanine zwitterion + oxaloacetate  (intracellular)
   Genes: DehaBAV1_0238

19. L-Alanine:glyoxylate aminotransferase, EC 2.6.1.44
   pyruvate + glycine <=> L-alanine zwitterion + glyoxylate  (intracellular)
   Genes: DehaBAV1_0238

20. L-aspartate:L-glutamine amido-ligase (AMP-forming), EC 6.3.5.4
   H2O + ATP + L-glutamine zwitterion + L-aspartate(1-) <=> H(+) + diphosphate(3-) + AMP + L-asparagine zwitterion + L-glutamate  (intracellular)
   Genes: DehaBAV1_0035

21. 2-(Nomega-L-arginino)succinate arginine-lyase (fumarate-forming), EC 4.3.2.1
   L-argininium(1+) + fumarate(2-) <=> (N(omega)-L-arginino)succinate(1-)  (intracellular)
   Genes: DehaBAV1_1072 or MetaCyc_GH6D_1108_MONOMER

Genes: DehaBAV1_1222, MetaCyc_GH6D_1260_MONOMER, DehaBAV1_0759, MetaCyc_GH6D_782_MONOMER, DehaBAV1_0867, MetaCyc_GH6D_894_MONOMER, DehaBAV1_1011, DehaBAV1_1012, MetaCyc_GH6D_1047_MONOMER, DehaBAV1_1009, MetaCyc_GH6D_1045_MONOMER, DehaBAV1_1193, DehaBAV1_1071, MetaCyc_GH6D_1107_MONOMER, DehaBAV1_1072, MetaCyc_GH6D_1108_MONOMER, DehaBAV1_0238, MetaCyc_GH6D_242_MONOMER, DehaBAV1_0035, MetaCyc_GH6D_991_MONOMER, MetaCyc_GH6D_992_MONOMER, MetaCyc_GH6D_994_MONOMER, DehaBAV1_0952, MetaCyc_GH6D_987_MONOMER, DehaBAV1_0507, MetaCyc_GH6D_515_MONOMER, MetaCyc_GH6D_368_MONOMER, MetaCyc_GH6D_584_MONOMER

Subsystem: Alanine, aspartate and glutamate metabolism